Organism: Escherichia coli (strain SE11)
Category: Metabolite Pathway / Metabolic
Propagated by homology from SMP0641382

Description:
Phospholipids are membrane components in E. coli. The major phospholipids of E. coli are phosphatidylethanolamine, phosphatidylglycerol, and cardiolipin. All phospholipids contain sn-glycerol-3-phosphate esterified with fatty acids at the sn-1 and sn-2 positions. The reaction starts from a glycerone phosphate (dihydroxyacetone phosphate) produced in glycolysis. The glycerone phosphate is transformed into an sn-glycerol 3-phosphate (glycerol 3 phosphate) by NADPH-driven glycerol-3-phosphate dehydrogenase. sn-Glycerol 3-phosphate is transformed to a 1-acyl-sn-glycerol 3-phosphate (lysophosphatidic acid). This can be achieved by an sn-glycerol-3-phosphate acyltransferase that interacts either with a long-chain acyl-CoA or with an acyl-[acp]. The 1-acyl-sn-glycerol 3-phosphate is transformed into a 1,2-diacyl-sn-glycerol 3-phosphate (phosphatidic acid) through a 1-acylglycerol-3-phosphate O-acyltransferase. This compound is then converted into a CPD-diacylglycerol through a CTP phosphatidate cytididyltransferase. CPD-diacylglycerol can be transformed either into an L-1-phosphatidylserine or an L-1-phosphatidylglycerol-phosphate through a phosphatidylserine synthase or a phosphatidylglycerophosphate synthase, respectively. The L-1-phosphatidylserine transforms into L-1-phosphatidylethanolamine through a phosphatidylserine decarboxylase. On the other hand, L-1-phosphatidylglycerol-phosphate gets transformed into an L-1-phosphatidyl-glycerol through a phosphatidylglycerophosphatase. These 2 products combine to produce a cardiolipin and an ethanolamine. The L-1 phosphatidyl-glycerol can also interact with cardiolipin synthase resulting in a glycerol and a cardiolipin.

Pathway: Cardiolipin Biosynthesis CL(12:0/10:0(3-OH)/12:0/10:0(3-OH)) (SMP0670117)